SRR9274695.asm1 (Gibbons-Lab/2021_microbiome_course_data): Galactose metabolism
Organism: an organism or community that the file does not name
5 reactions and 4 genes.
The model file names no subsystems; reactions are grouped by the subsystem or pathway that their identifiers have in BiGG, VMH, KEGG or MetaCyc, so a group may be only a fragment of its pathway.

reaction | equation | compartment | EC | gene rule | PMID
GAL6PI: Galactose-6-phosphate isomerase | D-Galactose 6-phosphate <-> D-Tagatose 6-phosphate | cytosol | - | - | -
CT6PT | CTP + D-Tagatose 6-phosphate -> CDP + H+ + D-Tagatose 1,6-biphosphate | cytosol | - | k141_171_43 | -
UT6PT | D-Tagatose 6-phosphate + UTP -> H+ + D-Tagatose 1,6-biphosphate + UDP | cytosol | - | k141_171_43 | -
GALM2: Aldose 1-epimerase (galactose) | Beta D-Galactose -> D-Galactose | cytosol | 5.1.3.3 | k141_114_17 or k141_334_2 | -
RAFGH: Raffinose galactohydrolase | H2O + Raffinose -> D-Galactose + Sucrose | cytosol | 3.2.1.22 | k141_119_7 | -